SRR9220797.asm1 (Gibbons-Lab/2021_microbiome_course_data): Cell Wall/Membrane/Envelope Metabolism
Organism: an organism or community that the file does not name
3 reactions and 2 genes.
The model file names no subsystems; reactions are grouped by the subsystem or pathway that their identifiers have in BiGG, VMH, KEGG or MetaCyc, so a group may be only a fragment of its pathway.

- N-Acetyl-D-glucosamine 1-phosphate + UTP + H+ → Diphosphate + UDP-N-acetyl-D-glucosamine in the cytosol. UDP-N-acetylglucosamine diphosphorylase, encoded by k141_21_177.
- Phosphoenolpyruvate + UDP-N-acetyl-D-glucosamine → Phosphate + UDP-N-acetyl-3-O-(1-carboxyvinyl)-D-glucosamine in the cytosol. UDP-N-acetylglucosamine 1-carboxyvinyltransferase, encoded by k141_28_24.
- Undecaprenyl-diphospho-N-acetylmuramoyl-L-alanyl-gamma-D-glutamyl-L-lysyl-D-alanyl-D-alanine + UDP-N-acetyl-D-glucosamine ⇌ Undecaprenyl-diphospho-N-acetylmuramoyl-(N-acetylglucosamine)-L-alanyl-gamma-D-glutamyl-L-lysyl-D-alanyl-D-alanine + UDP + H+ in the cytosol. UDP-N-acetylglucosamine-N-acetylmuramyl-(pentapeptide)pyrophosphoryl-undecaprenol N-acetylglucosamine transferase, no gene assigned.